One subsystem of Path2Models BMID000000140854, a genome-scale metabolic model of Geobacter bemidjiensis (strain Bem / ATCC BAA-1014 / DSM 16622): 2 reactions.
The model assigns no subsystems; reactions are grouped by the KEGG pathway of their KEGG reaction, so a group may be only a fragment of its pathway. Arrows are two-way because the pipeline did not curate directions.

- Geranyl diphosphate + H2O <=> diphosphate(3-) + (S)-linalool in the intracellular. geranyl-diphosphate diphosphate-lyase [(3S)-linalool-forming] (EC 4.2.3.-, 4.2.3.25), no gene assigned.
- Geranyl diphosphate + H2O <=> diphosphate(3-) + (R)-linalool in the intracellular. geranyl-diphosphate diphosphate-lyase [(3R)-linalool-forming] (EC 4.2.3.26), no gene assigned.

Subsystem: Monoterpenoid biosynthesis